A KEGG organism pathway
Organism: Chlamydia trachomatis A/5291 (Prokaryotes > Bacteria > Chlamydiota > Chlamydia)
The steps and any description are KEGG's general ones. This genome's genes are matched to them by orthology.

Genes
- A5291_00805: transcription-repair coupling factor [K03723; EC 5.6.2.4]
- A5291_00354: excinuclease ABC subunit A [K03701]
- A5291_00627: excinuclease ABC subunit B [K03702]
- A5291_00851: excinuclease ABC subunit C [K03703]
- A5291_00652: DNA-dependent helicase II [K03657; EC 5.6.2.4]
- A5291_00151: NAD-dependent DNA ligase LigA [K01972; EC 6.5.1.2]

This pathway is Nucleotide excision repair - Chlamydia trachomatis A/5291.
KEGG pathway ctrx03420
Class: Genetic Information Processing > Replication and repair
